Reactions with no subsystem in Erysipelotrichaceae bacterium 5 2 54FAA / [Eubacterium] sp. 3 1 31 (metagenomic species pangenome msp_0334) (part 1 of 3)
Subsystem of Gut microbiome atlas model msp_0334, a genome-scale metabolic model of Erysipelotrichaceae bacterium 5 2 54FAA / [Eubacterium] sp. 3 1 31 (metagenomic species pangenome msp_0334). It holds 468 reactions.

reaction | equation | compartment | EC | gene rule | PMID
Triphosphate phosphohydrolase | Phosphate + PPi → H2O + Triphosphate | cytosol | 3.6.1.25, 3.6.1.1 | - | -
adenylate kinase (Inorganic triphosphate) | AMP + H+ + Triphosphate ⇌ ADP + PPi | cytosol | 2.7.4.3 | - | -
Adenosine 3',5'-bisphosphate 3'(2')-phosphohydrolase | H2O + Adenosine 3-5-bisphosphate → Phosphate + AMP + H+ | cytosol | 3.1.3.7 | - | -
S-Adenosyl-L-homocysteine aminohydrolase | NH3 + S-Inosyl-L-homocysteine → H2O + S-Adenosyl-homocysteine + H+ | cytosol | 3.5.4.28 | - | -
S-Adenosyl-L-methionine:uroporphyrin-III C-methyltransferase | 2 S-Adenosyl-L-methionine + 2 H+ + Uroporphyrin III ⇌ 2 S-Adenosyl-homocysteine + Sirohydrochlorin | cytosol | 2.1.1.107 | - | -
uroporphyrinogen methyltransferase | 2 S-Adenosyl-L-methionine + UroporphyrinogenIII ⇌ 2 S-Adenosyl-homocysteine + 4 H+ + Sirohydrochlorin | cytosol | 2.1.1.107 | - | -
S-adenosyl-L-methionine:6-mercaptopurin S-methyltransferase | S-Adenosyl-L-methionine + Mercaptopurine ⇌ S-Adenosyl-homocysteine + H+ + 6-Methylmercaptopurine | cytosol | 2.1.1.67 | - | -
S-adenosyl-L-methionine:dTDP-3-amino-3,4,6-trideoxy-D-glucoseN-methyltransferase (dTDP-D-desosamine-forming) | 2 S-Adenosyl-L-methionine + dTDP-3-amino-3,4,6-trideoxy-D-glucose ⇌ 2 S-Adenosyl-homocysteine + dTDP-alpha-D-desosamine | cytosol | 2.1.1.- | - | -
sirohydrochlorin ferrochelatase | Fe2+ + Sirohydrochlorin ⇌ 2 H+ + Siroheme | cytosol | - | - | -
Biomass_Bacteria | 54.613 H2O + 59.98 ATP + 0.001787 NAD + 4.5e-05 NADH + 0.000335 NADPH + 0.000112 NADP + 0.000168 CoA + 0.01128 NH3 + 0.000223 FAD + 0.000223 Pyridoxal phosphate + 0.000223 S-Adenosyl-L-methionine + 0.000279 Acetyl-CoA + 0.2557 L-Glutamate + 0.000223 Heme + 0.003008 Mn2+ + 0.5953 Glycine + 0.003008 Zn2+ + 0.4991 L-Alanine + 0.2091 GTP + 0.3334 L-Lysine + 0.2342 L-Aspartate + 0.000223 GSH + 0.00376 Sulfate + 0.2874 L-Arginine + 0.1298 CTP + 0.2557 L-Glutamine + 0.2097 L-Serine + 0.000223 TPP + 0.003008 Cu2+ + 0.1493 L-Methionine + 0.1401 UTP + 0.004512 Ca2+ + 0.05523 L-Tryptophan + 0.18 L-Phenylalanine + 0.134 L-Tyrosine + 3.1e-05 Malonyl-CoA + 9.8e-05 Succinyl-CoA + 0.08899 L-Cysteine + 0.000223 Tetrahydrofolate + 0.004512 Cl- + 0.4378 L-Leucine + 0.02481 dATP + 0.03327 Putrescine + 0.0921 L-Histidine + 0.000223 5-10-Methylenetetrahydrofolate + 0.2148 L-Proline + 0.2342 L-Asparagine + 0.003008 Co2+ + 0.4119 L-Valine + 0.2465 L-Threonine + 0.000223 10-Formyltetrahydrofolate + 0.000223 Chorismate + 0.000223 Riboflavin + 0.02561 dGTP + 0.007519 Mg + 0.006744 Spermidine + 0.2823 L-Isoleucine + 0.000223 5-Methyltetrahydrofolate + 0.02561 dCTP + 0.02481 TTP + 0.000223 Siroheme + 5.5e-05 Bactoprenyl diphosphate + 0.006767 Fe2+ + 0.006767 fe3 + 0.001345 two linked disacharide tripeptide murein units (uncrosslinked, middle of chain) + 0.000605 two disacharide linked murein units, tripeptide crosslinked tetrapeptide (A2pm->D-ala) (middle of chain) + 0.005381 two linked disacharide tetrapeptide murein units (uncrosslinked, middle of chain) + 0.005448 two disacharide linked murein units, tetrapeptide corsslinked tetrapeptide (A2pm->D-ala) (middle of chain) + 0.000673 three disacharide linked murein units (tetrapeptide crosslinked tetrapeptide (A2pm->D-ala) & tetrapeptide corsslinked tetrapeptide (A2pm->D-ala)) (middle of chain) → 59.81 ADP + 58.8062 Phosphate + 0.7498 PPi + 59.81 H+ + Biomass | cytosol | - | - | -
2,3-Diaminopropionate ammonia-lyase | H2O + H+ + 2,3-Diaminopropionate → 2 NH3 + Pyruvate | cytosol | 4.3.1.15 | - | -
N5-(L-1-carboxyethyl)-L-ornithine:NADP+ oxidoreductase | NADPH + Pyruvate + Ornithine + H+ → H2O + NADP + N5-(L-1-Carboxyethyl)-L-ornithine | cytosol | 1.5.1.24 | - | -
Cystathionine L-homocysteine-lyase (deaminating) | H2O + Cystathionine ⇌ NH3 + Pyruvate + Homocysteine | cytosol | 4.4.1.8 | - | -
2-Acetolactate pyruvate-lyase (carboxylating) | TPP + ALCTT ⇌ Pyruvate + 2-Hydroxyethyl-ThPP | cytosol | 2.2.1.6 | - | -
rxn05938 | CoA + Pyruvate + Oxidizedferredoxin → CO2 + Acetyl-CoA + H+ + Reducedferredoxin | cytosol | 1.2.7.1 | - | -
Acetyl-CoA:citrate CoA-transferase | Acetyl-CoA + Citrate ⇌ Acetate + (3S)-Citryl-CoA | cytosol | 2.8.3.10 | - | -
(E)-Glutaconate CoA-transferase | Acetyl-CoA + Glutaconic acid ⇌ Acetate + Glutaconyl-1-CoA | cytosol | 2.8.3.12 | - | -
O-Acetylhomoserine succinate-lyase (adding cysteine) | Selenocysteine + O-Acetylhomoserine ⇌ Acetate + H+ + Selenocystathionine | cytosol | 2.5.1.48 | - | -
Selenocystathionine Lysteine-lyase (deaminating) | H2O + Selenocystathionine ⇌ NH3 + 2-Oxobutyrate + Selenocysteine | cytosol | 4.4.1.1 | - | -
(S)-2-Aceto-2-hydroxybutanoate pyruvate-lyase (carboxylating) | 2-Oxobutyrate + 2-Hydroxyethyl-ThPP → TPP + 2-Aceto-2-hydroxybutanoate | cytosol | 2.2.1.6 | - | -
D-xylulose-5-phosphate:thiamin diphosphate | TPP + D-Xylulose5-phosphate ⇌ Glyceraldehyde3-phosphate + 2-(1,2-Dihydroxyethyl)-TPP | cytosol | 2.2.1.1, 2.2.1.3 | - | -
D-Sedoheptulose-7-phosphate:thiamin diphosphate | TPP + Sedoheptulose7-phosphate ⇌ ribose-5-phosphate + 2-(1,2-Dihydroxyethyl)-TPP | cytosol | 2.2.1.1 | - | -
2-oxobutanoate:ferredoxin 2-oxidoreductase (CoA-propionylating) | CoA + 2-Oxobutyrate + Oxidizedferredoxin ⇌ CO2 + H+ + Propionyl-CoA + Reducedferredoxin | cytosol | 1.2.7.1, 1.2.7.2 | - | -
L-Glutamate:ferredoxin oxidoreductase (transaminating) | 2 L-Glutamate + Oxidizedferredoxin ⇌ 2-Oxoglutarate + L-Glutamine + 2 H+ + Reducedferredoxin | cytosol | 1.4.7.1 | - | -
dTDP-4-acetamido-4,6-dideoxy-D-glucose:2-oxoglutarate | CoA + 2-Oxoglutarate + H+ + dTDP-4-acetamido-4,6-dideoxy-D-glucose ⇌ Acetyl-CoA + L-Glutamate + dTDP-4-oxo-6-deoxy-D-glucose | cytosol | 2.6.1.33 | - | -
Acetyl-CoA:maltose O-acetyltransferase | Acetyl-CoA + Maltose → CoA + Acetyl-maltose | cytosol | 2.3.1.79 | - | -
Acetyl-CoA:kanamycin-B N6'-acetyltransferase | Acetyl-CoA + Bekanamycin → CoA + H+ + N6'-Acetylkanamycin-B | cytosol | 2.3.1.82 | - | -
Acyl-CoA:beta-D-galactoside 6-acetyltransferase | Acetyl-CoA + beta-D-Galactoside → CoA + 6-Acetyl-beta-D-galactoside | cytosol | 2.3.1.18 | - | -
Acetyl-CoA:2-deoxystreptamine-antibiotic N3'-acetyltransferase | Acetyl-CoA + 2-Deoxystreptamine antibiotic → CoA + N3'-Acetyl-2-deoxystreptamine antibiotic | cytosol | 2.3.1.81 | - | -
Acetyl-CoA:carbon-dioxide ligase (ADP-forming) | Acetyl-CoA + Carboxybiotin-carboxyl-carrier protein → Malonyl-CoA + Holo-[carboxylase] | cytosol | 6.4.1.2 | - | -
biotin-carboxyl-carrier-protein:carbon-dioxide ligase (ADP-forming) | ATP + H2CO3 + Holo-[carboxylase] ⇌ ADP + Phosphate + H+ + Carboxybiotin-carboxyl-carrier protein | cytosol | 6.3.4.14 | - | -
D-glucose O-acetyltransferase | Acetyl-CoA + D-Glucose → CoA + 6-Acetyl-D-glucose | cytosol | 2.3.1.79 | - | -
Spermidine acetyltransferase (N8) | Acetyl-CoA + Spermidine → CoA + H+ + N8-Acetylspermidine | cytosol | 2.3.1.57 | - | -
Spermidine acetyltransferase (spermine) | 2 Acetyl-CoA + Spermine → 2 CoA + 2 H+ + N1,N12-Diacetylspermine | cytosol | 2.3.1.57 | - | -
acetyl-CoA:phosphinothricin N-acetyltransferase | Acetyl-CoA + Phosphinothricin ⇌ CoA + N-Acetylphinothricin | cytosol | 2.3.1.183 | - | -
10-Formyltetrahydrofolate:L-glutamate ligase (ADP-forming) | ATP + L-Glutamate + 10-Formyltetrahydrofolate → ADP + Phosphate + H+ + 10-Formyl-THF-L-glutamate | cytosol | 6.3.2.12, 6.3.2.17 | - | -
10-Formyltetrahydrofolyl L-glutamate:L-glutamate gamma-ligase | ATP + L-Glutamate + 10-Formyl-THF-L-glutamate → ADP + Phosphate + H+ + 10-Formyl-THF-polyglutamate | cytosol | 6.3.2.17 | - | -
Aromatic-amino-acid:2-oxoglutarate aminotransferase | L-Glutamate + Aromatic oxo acid → 2-Oxoglutarate + 3 H+ + Aromatic amino acid | cytosol | 2.6.1.57 | - | -
4-Hydroxy-L-glutamate:2-oxoglutarate aminotransferase | 2-Oxoglutarate + 4-Hydroxy-L-glutamate ⇌ L-Glutamate + 4-Hydroxy-2-oxoglutarate | cytosol | 2.6.1.23, 2.6.1.1 | - | -
(5-Glutamyl)-peptide:amino-acid 5-glutamyltransferase | L-Glutamate + H+ + L-3-Cyanoalanine → H2O + CO2 + gamma-Glutamyl-3-aminopropiononitrile | cytosol | 2.3.2.2 | - | -
(5-Glutamyl)-peptide:amino-acid 5-glutamyltransferase | H2O + R-S-Glutathione ⇌ L-Glutamate + R-S-Alanylglycine | cytosol | 2.3.2.2 | - | -
2-oxoglutarate synthase (rev) | CO2 + H+ + Succinyl-CoA + Reducedferredoxin ⇌ CoA + 2-Oxoglutarate + Oxidizedferredoxin | cytosol | 1.2.7.3 | - | -
rxn11732 | NADH + 2-Oxoglutarate + H+ → NAD + 2-Hydroxyglutarate | cytosol | 1.1.1.95 | - | -
Reduced ferredoxin:H+ oxidoreductase | 2 Oxidizedferredoxin + H2 → 2 H+ + 2 Reducedferredoxin | cytosol | 1.12.7.2 | - | -
Ferredoxin:NADP+ oxidoreductase | NADP + H+ + Reducedferredoxin ⇌ NADPH + Oxidizedferredoxin | cytosol | 1.18.1.2 | - | -
3-(indol-3-yl)pyruvate:ferredoxin oxidoreductase | CO2 + H+ + S-2-(Indol-3-yl)acetyl-CoA + Reducedferredoxin → CoA + Indolepyruvate + Oxidizedferredoxin | cytosol | 1.2.7.8 | - | -
Phosphoenolpyruvate:protein-L-histidine N-pros-phosphotransferase | Pyruvate + H+ + Protein N-pros-phosphohistidine → Phosphoenolpyruvate + Protein histidine | cytosol | 2.7.3.9 | - | -
CTP:pyruvate O2-phosphotransferase | Phosphoenolpyruvate + CDP → Pyruvate + CTP | cytosol | 2.7.1.40 | - | -
PDH2 | CoA + Pyruvate + FMN + H+ → CO2 + Acetyl-CoA + FMNH2 | cytosol | 1.2.7.1 | - | -
TMDSf | 5-10-Methylenetetrahydrofolate + dUMP + FMNH2 ⇌ FMN + Tetrahydrofolate + dTMP | cytosol | 2.1.1.45 | - | -
5,6,7,8-Tetrahydrofolate:NAD+ oxidoreductase | NAD + Tetrahydrofolate → NADH + 3 H+ + Folate | cytosol | 1.5.1.3 | - | -
5,6,7,8-Tetrahydrofolate:NADP+ oxidoreductase | NADP + Tetrahydrofolate → NADPH + 3 H+ + Folate | cytosol | 1.5.1.3 | - | -
rxn90004 | Pyruvate + dCTP ⇌ Phosphoenolpyruvate + dCDP | cytosol | 2.7.1.40 | - | -
UTP:pyruvate O2-phosphotransferase | UDP + Phosphoenolpyruvate → Pyruvate + UTP | cytosol | 2.7.1.40 | - | -
rxn90005 | Pyruvate + TTP ⇌ Phosphoenolpyruvate + dTDP | cytosol | 2.7.1.40 | - | -
ITP:pyruvate O2-phosphotransferase | Phosphoenolpyruvate + IDP → Pyruvate + ITP | cytosol | 2.7.1.40 | - | -
ITP:D-hexose 6-phosphotransferase | D-Glucose + ITP → D-glucose-6-phosphate + IDP | cytosol | 2.7.1.1 | - | -
D-Glucose-6-phosphate ketol-isomerase | D-glucose-6-phosphate ⇌ D-fructose-6-phosphate | cytosol | 5.3.1.9 | - | -
D-Mannitol-1-phosphate:NAD+ 5-oxidoreductase | NAD + D-mannitol-1-phosphate ⇌ NADH + H+ + D-fructose-6-phosphate | cytosol | 1.1.1.17 | - | -
Pyrophosphate:D-fructose-6-phosphate 1-phosphotransferase | PPi + D-fructose-6-phosphate → Phosphate + H+ + D-fructose-1,6-bisphosphate | cytosol | 2.7.1.90 | - | -
CTP:D-fructose-6-phosphate 1-phosphotransferase | CTP + D-fructose-6-phosphate → CDP + D-fructose-1,6-bisphosphate | cytosol | 2.7.1.11 | - | -
UTP:D-fructose-6-phosphate 1-phosphotransferase | UTP + D-fructose-6-phosphate → UDP + D-fructose-1,6-bisphosphate | cytosol | 2.7.1.11 | - | -
ITP:D-fructose-6-phosphate 1-phosphotransferase | ITP + D-fructose-6-phosphate → IDP + D-fructose-1,6-bisphosphate | cytosol | 2.7.1.11 | - | -
ITP:D-hexose 6-phosphotransferase | ITP + D-Hexose ⇌ IDP + D-Hexose 6-phosphate | cytosol | 2.7.1.1 | - | -
adentylate kinase (ITP) | AMP + ITP ⇌ ADP + IDP | cytosol | 2.7.4.3 | - | -
D-Mannose-6-phosphate ketol-isomerase | D-mannose-6-phosphate ⇌ D-fructose-6-phosphate | cytosol | 5.3.1.8 | - | -
ITP:D-hexose 6-phosphotransferase | ITP + D-Fructose → D-fructose-6-phosphate + IDP | cytosol | 2.7.1.1 | - | -
ITP:D-hexose 6-phosphotransferase | ITP + D-Mannose → IDP + D-mannose-6-phosphate | cytosol | 2.7.1.1 | - | -
ITP:Sedoheptulose 7-phosphate 1-phosphotransferase | ITP + Sedoheptulose7-phosphate → IDP + Sedoheptulose 1,7-bisphosphate | cytosol | 2.7.1.11 | - | -
ITP:D-hexose 6-phosphotransferase | ITP + GLUM → IDP + D-Glucosamine phosphate | cytosol | 2.7.1.1 | - | -
ITP:D-hexose 6-phosphotransferase | ITP + Sorbitol → IDP + Sorbitol 6-phosphate | cytosol | 2.7.1.1 | - | -
UTP:Sedoheptulose 7-phosphate 1-phosphotransferase | UTP + Sedoheptulose7-phosphate → UDP + Sedoheptulose 1,7-bisphosphate | cytosol | 2.7.1.11 | - | -
UDP-N-acetylglucosamine diphosphorylase | UTP + N-Acetyl-D-glucosamine1-phosphate ⇌ PPi + UDP-N-acetyl-D-galactosamine | cytosol | 2.7.7.23 | - | -
UDP-N-acetyl-D-galactosamine pyrophosphohydrolase (periplasm) | H2O + UDP-N-acetyl-D-galactosamine → UMP + N-Acetyl-D-galactosamine 1-phosphate | cytosol | 3.6.1.45 | - | -
UDPMurAc(oyl-L-Ala-D-gamma-Glu-L-Lys-D-Ala-D-Ala):undecaprenyl- | Undecaprenylphosphate + UDP-N-acetylmuramoyl-L-alanyl-D-glutamyl-L-lysyl-D-alanyl-D-alanine ⇌ UMP + N-acetylmuramoyl-L-alanyl-D-glutamyl-L-lysyl-D-alanyl-D-alanine-diphosphoundecaprenol | cytosol | 2.7.8.13 | - | -
UDP-N-acetylglucosamine-N-acetylmuramyl-(pentapeptide)pyrophosphoryl-undecaprenol N-acetylglucosamine transferase | UDP-N-acetylglucosamine + N-acetylmuramoyl-L-alanyl-D-glutamyl-L-lysyl-D-alanyl-D-alanine-diphosphoundecaprenol ⇌ UDP + Undecaprenyl-diphospho-N-acetylmuramoyl-(N-acetylglucosamine)-L-alanyl-D-glutamyl-L-lysyl-D-alanyl-D-alanine | cytosol | 2.4.1.227 | - | -
Undecaprenyl-diphospho-N-acetylmuramoyl-(N-acetylglucosamine)- | ATP + NH3 + Undecaprenyl-diphospho-N-acetylmuramoyl-(N-acetylglucosamine)-L-alanyl-D-glutamyl-L-lysyl-D-alanyl-D-alanine → ADP + Phosphate + H+ + Undecaprenyl-diphospho-N-acetylmuramoyl-(N-acetylglucosamine)-L-alanyl-D-glutaminyl-L-lysyl-D-alanyl-D-alanine | cytosol | 6.3.1.2 | - | -
N-acetyl-D-galactosamine 1-phosphatase (periplasm) | H2O + N-Acetyl-D-galactosamine 1-phosphate → Phosphate + H+ + N-Acetyl-D-chondrosamine | cytosol | 3.1.3.10 | - | -
CTP:Sedoheptulose 7-phosphate 1-phosphotransferase | CTP + Sedoheptulose7-phosphate → CDP + Sedoheptulose 1,7-bisphosphate | cytosol | 2.7.1.11 | - | -
CDP-diacylglycerol synthetase (n-C12:0) | CTP + 1,2-didodecanoyl-sn-glycerol 3-phosphate ⇌ PPi + CDP-1,2-didodecanoylglycerol | cytosol | 2.7.7.41 | - | -
Phosphatidylglycerol synthase (n-C12:0) | Glycerol-3-phosphate + CDP-1,2-didodecanoylglycerol ⇌ CMP + Phosphatidylglycerophosphate didodecanoyl | cytosol | 2.7.8.5 | - | -
Phosphatidylserine syntase (n-C12:0) | L-Serine + CDP-1,2-didodecanoylglycerol → CMP + H+ + phosphatidylserine didodecanoyl | cytosol | 2.7.8.8 | - | -
CDP-diacylglycerol synthetase (n-C14:0) | CTP + 1,2-ditetradecanoyl-sn-glycerol 3-phosphate ⇌ PPi + CDP-1,2-ditetradecanoylglycerol | cytosol | 2.7.7.41 | - | -
Phosphatidylglycerol synthase (n-C14:0) | Glycerol-3-phosphate + CDP-1,2-ditetradecanoylglycerol ⇌ CMP + Phosphatidylglycerophosphate ditetradecanoyl | cytosol | 2.7.8.5 | - | -
Phosphatidylserine syntase (n-C14:0) | L-Serine + CDP-1,2-ditetradecanoylglycerol → CMP + H+ + phosphatidylserine ditetradecanoyl | cytosol | 2.7.8.8 | - | -
CDP-diacylglycerol synthetase (n-C14:1) | CTP + 1,2-ditetradec-7-enoyl-sn-glycerol 3-phosphate ⇌ PPi + CDP-1,2-ditetradec-7-enoylglycerol | cytosol | 2.7.7.41 | - | -
Phosphatidylglycerol synthase (n-C14:1) | Glycerol-3-phosphate + CDP-1,2-ditetradec-7-enoylglycerol ⇌ CMP + Phosphatidylglycerophosphate ditetradec-7-enoyl | cytosol | 2.7.8.5 | - | -
Phosphatidylserine syntase (n-C14:1) | L-Serine + CDP-1,2-ditetradec-7-enoylglycerol → CMP + H+ + phosphatidylserine ditetradec-7-enoyl | cytosol | 2.7.8.8 | - | -
CDP-diacylglycerol synthetase (n-C16:0) | CTP + 1,2-dihexadecanoyl-sn-glycerol 3-phosphate ⇌ PPi + CDP-1,2-dihexadecanoylglycerol | cytosol | 2.7.7.41 | - | -
Phosphatidylglycerol synthase (n-C16:0) | Glycerol-3-phosphate + CDP-1,2-dihexadecanoylglycerol → CMP + Phosphatidylglycerophosphate dihexadecanoyl | cytosol | 2.7.8.5 | - | -
Phosphatidylserine syntase (n-C16:0) | L-Serine + CDP-1,2-dihexadecanoylglycerol → CMP + H+ + phosphatidylserine dihexadecanoyl | cytosol | 2.7.8.8 | - | -
CDP-diacylglycerol synthetase (n-C16:1) | CTP + 1,2-dihexadec-9-enoyl-sn-glycerol 3-phosphate ⇌ PPi + CDP-1,2-dihexadec-9-enoylglycerol | cytosol | 2.7.7.41 | - | -
Phosphatidylglycerol synthase (n-C16:1) | Glycerol-3-phosphate + CDP-1,2-dihexadec-9-enoylglycerol ⇌ CMP + Phosphatidylglycerophosphate dihexadec-9-enoyl | cytosol | 2.7.8.5 | - | -
Phosphatidylserine syntase (n-C16:1) | L-Serine + CDP-1,2-dihexadec-9-enoylglycerol → CMP + H+ + phosphatidylserine dihexadec-9-enoyl | cytosol | 2.7.8.8 | - | -
CDP-diacylglycerol synthetase (n-C18:0) | CTP + 1,2-dioctadecanoyl-sn-glycerol 3-phosphate ⇌ PPi + CDP-1,2-dioctadecanoylglycerol | cytosol | 2.7.7.41 | - | -
Phosphatidylglycerol synthase (n-C18:0) | Glycerol-3-phosphate + CDP-1,2-dioctadecanoylglycerol ⇌ CMP + Phosphatidylglycerophosphate dioctadecanoyl | cytosol | 2.7.8.5 | - | -
Phosphatidylserine syntase (n-C18:0) | L-Serine + CDP-1,2-dioctadecanoylglycerol → CMP + H+ + phosphatidylserine dioctadecanoyl | cytosol | 2.7.8.8 | - | -
CDP-diacylglycerol synthetase (n-C18:1) | CTP + 1,2-dioctadec-11-enoyl-sn-glycerol 3-phosphate ⇌ PPi + CDP-1,2-dioctadec-11-enoylglycerol | cytosol | 2.7.7.41 | - | -
Phosphatidylglycerol synthase (n-C18:1) | Glycerol-3-phosphate + CDP-1,2-dioctadec-11-enoylglycerol ⇌ CMP + Phosphatidylglycerophosphate dioctadec-11-enoyl | cytosol | 2.7.8.5 | - | -
Phosphatidylserine syntase (n-C18:1) | L-Serine + CDP-1,2-dioctadec-11-enoylglycerol → CMP + H+ + phosphatidylserine dioctadec-11-enoyl | cytosol | 2.7.8.8 | - | -
ribonucleoside-triphosphate reductase (CTP) (flavodoxin) | CTP + flavodoxin (reduced) ⇌ H2O + dCTP + flavodoxin (oxidized) | cytosol | - | - | -
flavodoxin reductase (NADPH) | NADPH + H+ + flavodoxin (oxidized) ⇌ NADP + flavodoxin (reduced) | cytosol | 1.18.1.2 | - | -
ribonucleoside-triphosphate reductase (ATP) (flavodoxin) | ATP + flavodoxin (reduced) ⇌ H2O + dATP + flavodoxin (oxidized) | cytosol | - | - | -
rxn90003 | H+ + dATP + 3-Phosphoglycerate ⇌ dADP + 1,3-Bisphospho-D-glycerate | cytosol | 2.7.2.3 | - | -
rxn90002 | H+ + 3-Phosphoglycerate + dGTP ⇌ 1,3-Bisphospho-D-glycerate + dGDP | cytosol | 2.7.2.3 | - | -
mevalonate kinase (ctp) | CTP + Mevalonic acid → CDP + 5-phosphomevalonate | cytosol | 2.7.1.36 | - | -
phosphopantothenate-cysteine ligase | CTP + L-Cysteine + 4-phosphopantothenate → Phosphate + H+ + CDP + (R)-4'-Phosphopantothenoyl-L-cysteine | cytosol | 6.3.2.5 | - | -
isoheptadecanoyl-phosphatidate cytidylyltransferase | CTP + 1,2-diisoheptadecanoyl-sn-glycerol 3-phosphate ⇌ PPi + CDP-1,2-diisoheptadecanoylglycerol | cytosol | 2.7.7.41 | - | -
isoheptadecanoyl-CDPdiacylglycerol-serine O-phosphatidyltransferase | L-Serine + CDP-1,2-diisoheptadecanoylglycerol → CMP + H+ + Diisoheptadecanoylphosphatidylserine | cytosol | 2.7.8.8 | - | -
isoheptadecanoyl-CDPdiacylglycerol:sn-glycerol-3-phosphate 3-phosphatidyltransferase | Glycerol-3-phosphate + CDP-1,2-diisoheptadecanoylglycerol → CMP + Diisoheptadecanoylphosphatidylglycerophosphate | cytosol | 2.7.8.5 | - | -
anteisoheptadecanoyl-phosphatidate cytidylyltransferase | CTP + 1,2-dianteisoheptadecanoyl-sn-glycerol 3-phosphate ⇌ PPi + CDP-1,2-dianteisoheptadecanoylglycerol | cytosol | 2.7.7.41 | - | -
anteisoheptadecanoyl-CDPdiacylglycerol-serine O-phosphatidyltransferase | L-Serine + CDP-1,2-dianteisoheptadecanoylglycerol → CMP + H+ + Dianteisoheptadecanoylphosphatidylserine | cytosol | 2.7.8.8 | - | -
anteisoheptadecanoyl-CDPdiacylglycerol:sn-glycerol-3-phosphate 3-phosphatidyltransferase | Glycerol-3-phosphate + CDP-1,2-dianteisoheptadecanoylglycerol → CMP + Dianteisoheptadecanoylphosphatidylglycerophosphate | cytosol | 2.7.8.5 | - | -
isotetradecanoyl-phosphatidate cytidylyltransferase | CTP + 1,2-diisotetradecanoyl-sn-glycerol 3-phosphate ⇌ PPi + CDP-1,2-diisotetradecanoylglycerol | cytosol | 2.7.7.41 | - | -
isotetradecanoyl-CDPdiacylglycerol-serine O-phosphatidyltransferase | L-Serine + CDP-1,2-diisotetradecanoylglycerol → CMP + H+ + Diisotetradecanoylphosphatidylserine | cytosol | 2.7.8.8 | - | -
isotetradecanoyl-CDPdiacylglycerol:sn-glycerol-3-phosphate 3-phosphatidyltransferase | Glycerol-3-phosphate + CDP-1,2-diisotetradecanoylglycerol → CMP + Diisotetradecanoylphosphatidylglycerophosphate | cytosol | 2.7.8.5 | - | -
isopentadecanoyl-phosphatidate cytidylyltransferase | CTP + 1,2-diisopentadecanoyl-sn-glycerol 3-phosphate ⇌ PPi + CDP-1,2-diisopentadecanoylglycerol | cytosol | 2.7.7.41 | - | -
isopentadecanoyl-CDPdiacylglycerol-serine O-phosphatidyltransferase | L-Serine + CDP-1,2-diisopentadecanoylglycerol → CMP + H+ + Diisopentadecanoylphosphatidylserine | cytosol | 2.7.8.8 | - | -
isopentadecanoyl-CDPdiacylglycerol:sn-glycerol-3-phosphate 3-phosphatidyltransferase | Glycerol-3-phosphate + CDP-1,2-diisopentadecanoylglycerol → CMP + Diisopentadecanoylphosphatidylglycerophosphate | cytosol | 2.7.8.5 | - | -
anteisopentadecanoyl-phosphatidate cytidylyltransferase | CTP + 1,2-dianteisopentadecanoyl-sn-glycerol 3-phosphate ⇌ PPi + CDP-1,2-dianteisopentadecanoylglycerol | cytosol | 2.7.7.41 | - | -
anteisopentadecanoyl-CDPdiacylglycerol-serine O-phosphatidyltransferase | L-Serine + CDP-1,2-dianteisopentadecanoylglycerol → CMP + H+ + Dianteisopentadecanoylphosphatidylserine | cytosol | 2.7.8.8 | - | -
anteisopentadecanoyl-CDPdiacylglycerol:sn-glycerol-3-phosphate 3-phosphatidyltransferase | Glycerol-3-phosphate + CDP-1,2-dianteisopentadecanoylglycerol → CMP + Dianteisopentadecanoylphosphatidylglycerophosphate | cytosol | 2.7.8.5 | - | -
isohexadecanoyl-phosphatidate cytidylyltransferase | CTP + 1,2-diisohexadecanoyl-sn-glycerol 3-phosphate ⇌ PPi + CDP-1,2-diisohexadecanoylglycerol | cytosol | 2.7.7.41 | - | -
isohexadecanoyl-CDPdiacylglycerol-serine O-phosphatidyltransferase | L-Serine + CDP-1,2-diisohexadecanoylglycerol → CMP + H+ + Diisohexadecanoylphosphatidylserine | cytosol | 2.7.8.8 | - | -
isohexadecanoyl-CDPdiacylglycerol:sn-glycerol-3-phosphate 3-phosphatidyltransferase | Glycerol-3-phosphate + CDP-1,2-diisohexadecanoylglycerol → CMP + Diisohexadecanoylphosphatidylglycerophosphate | cytosol | 2.7.8.5 | - | -
Acetyl-CoA:glycine C-acetyltransferase | CoA + 2-Amino-acetoacetate → Acetyl-CoA + Glycine | cytosol | 2.3.1.29 | - | -
glycine-cleavage complex (lipoamide), mitochondrial | Glycine + H+ + Lipoamide ⇌ CO2 + S-aminomethyldihydrolipoamide | cytosol | 1.4.4.2 | - | -
thiazole phosphate synthesis (xylulose 5-phosphate), yeast-specific | Glycine + H+ + L-Cysteine + D-Xylulose5-phosphate + O-Acetyl-L-homoserine → 3 H2O + CO2 + NH3 + Pyruvate + Acetate + GABA + 4-Methyl-5--2-phosphoethyl-thiazole | cytosol | - | - | -
ATP:D-fructose 6-phosphotransferase | ATP + D-Fructose → ADP + D-fructose-6-phosphate | cytosol | 2.7.1.1, 2.7.1.4 | - | -
trans-1,2-dihydrobenzene-1,2-diol:NADP+ oxidoreductase | NADP + trans-1,2-Dihydrobenzene-1,2-diol → NADPH + H+ + Catechol | cytosol | 1.3.1.20 | - | -
6-Phospho-beta-D-glucosyl-(1,4)-D-gluxose glucohydrolase | H2O + cellobiose 6-phoshate → D-Glucose + D-glucose-6-phosphate | cytosol | 3.2.1.86 | - | -
Amylomaltase (maltohexaose) | Maltose + Maltohexaose ⇌ D-Glucose + Maltoheptaose | cytosol | 2.4.1.25 | - | -
Glucokinase | ATP + D-Glucose → ADP + beta-D-Glucose 6-phosphate | cytosol | 2.7.1.2 | - | -
beta-glucosidase (methyl-alpha-D-glucoside) | H2O + alpha-Methyl-D-glucoside ⇌ D-Glucose + Methanol | cytosol | 3.2.1.21 | - | -
beta-glucosidase | H2O + beta-Methylglucoside ⇌ D-Glucose + Methanol | cytosol | 3.2.1.21 | - | -
Protein-L-glutamate-O4-methyl-ester acylhydrolase | H2O + Protein glutamate methyl ester ⇌ H+ + Methanol + Protein glutamate | cytosol | 3.1.1.61 | - | -
S-Adenosyl-L-methionine:protein-L-glutamate O-methyltransferase | S-Adenosyl-L-methionine + Protein glutamate → S-Adenosyl-homocysteine + Protein glutamate methyl ester | cytosol | 2.1.1.80 | - | -
Glycerophosphodiester glycerophosphohydrolase | H2O + Glycerophosphodiester → Alcohol + Glycerol-3-phosphate | cytosol | 3.1.4.46 | - | -
thiol-containing-reductant:hydroperoxide oxidoreductase | H2O + Alcohol + R-S-S-R → 2 RSH + ROOH | cytosol | 1.11.1.15 | - | -
thiol-containing-reductant:hydroperoxide oxidoreductase | 2 RSH + ROOH ⇌ H2O + ROH + R-S-S-R | cytosol | 1.11.1.15 | - | -
G3POA_BS | Glycerol-3-phosphate + 0.1 Palmitoyl-CoA + 0.03 strcoa + 0.03 Myristoyl-CoA + 0.07 fa11coa + 0.17 fa12coa + 0.01 fa1coa + 0.2 fa3coa + 0.34 fa4coa + 0.05 fa6coa ⇌ CoA + 0.01 1ag3p_BS | cytosol | 2.3.1.15 | - | -
glycerol-3-phosphate O-acyltransferase | Glycerol-3-phosphate + 0.1 Palmitoyl-CoA + 0.03 strcoa + 0.03 Myristoyl-CoA + 0.07 Iso-C17:0 CoA + 0.17 Anteiso-C17:0 CoA + 0.01 Iso-C14:0 CoA + 0.2 Iso-C15:0 CoA + 0.34 Anteiso-C15:0 CoA + 0.05 Iso-C16:0 CoA ⇌ CoA + 0.01 1ag3p_BS | cytosol | 2.3.1.15 | - | -
glycerol-3-phosphate acyltransferase (C12:0) | Glycerol-3-phosphate + Dodecanoyl-ACP → ACP + 1-dodecanoyl-sn-glycerol 3-phosphate | cytosol | 2.3.1.15 | - | -
tetradecanoyl-ACP:[acyl-carrier-protein] transferase | CoA + Myristoyl-ACP ⇌ Myristoyl-CoA + ACP | cytosol | 2.3.1.1 | - | -
myristoyl-glycerol-3-phosphate O-acyltransferase | Glycerol-3-phosphate + Myristoyl-CoA → CoA + 1-tetradecanoyl-sn-glycerol 3-phosphate | cytosol | 2.3.1.15 | - | -
1-tetradecanoyl-sn-glycerol 3-phosphate O-acyltransferase (n-C14:0) | Myristoyl-ACP + 1-tetradecanoyl-sn-glycerol 3-phosphate → ACP + 1,2-ditetradecanoyl-sn-glycerol 3-phosphate | cytosol | 2.3.1.51 | - | -
1-tetradec-7-enoyl-sn-glycerol 3-phosphate O-acyltransferase (n-C14:1) | Tetradecenoyl-ACP + 1-tetradec-7-enoyl-sn-glycerol 3-phosphate ⇌ ACP + 1,2-ditetradec-7-enoyl-sn-glycerol 3-phosphate | cytosol | 2.3.1.51 | - | -
1-octadec-7-enoyl-sn-glycerol 3-phosphate O-acyltransferase (n-C18:1) | Octadecenoyl-ACP + 1-octadec-11-enoyl-sn-glycerol 3-phosphate ⇌ ACP + 1,2-dioctadec-11-enoyl-sn-glycerol 3-phosphate | cytosol | 2.3.1.51 | - | -
glycerol-3-phosphate acyltransferase (C14:1) | Glycerol-3-phosphate + Tetradecenoyl-ACP ⇌ ACP + 1-tetradec-7-enoyl-sn-glycerol 3-phosphate | cytosol | 2.3.1.15 | - | -
glycerol-3-phosphate acyltransferase (C18:1) | Glycerol-3-phosphate + Octadecenoyl-ACP ⇌ ACP + 1-octadec-11-enoyl-sn-glycerol 3-phosphate | cytosol | 2.3.1.15 | - | -
Lysophospholipase L1 (2-acylglycerophosphotidate, n-C18:1) (periplasm) | H2O + 1-octadec-11-enoyl-sn-glycerol 3-phosphate → H+ + Glycerol-3-phosphate + octadecenoate | cytosol | 3.1.1.5 | - | -